A KEGG organism pathway
Organism: Polaribacter huanghezhanensis (Prokaryotes > Bacteria > Bacteroidota > Polaribacter)
Projected from a reference pathway through KEGG orthologs, so not all of it need apply to this organism.

Reaction sequence 1:
1) Oxaloacetate + Acetyl-CoA => Citrate. Citrate + CoA <=> Acetyl-CoA + H2O + Oxaloacetate (R00351, EC 2.3.3.1). Catalysed by citrate synthase: gltA2 (KCTC32516_00199).
2) Citrate => Isocitrate. Citrate <=> cis-Aconitate + H2O (R01325, EC 4.2.1.3). Catalysed by aconitate hydratase A / 2-methylisocitrate dehydratase: acn (KCTC32516_01949). Then: Isocitrate <=> cis-Aconitate + H2O (R01900, EC 4.2.1.3). Catalysed by aconitate hydratase A / 2-methylisocitrate dehydratase: acn. Alternatively: Citrate <=> Isocitrate (R01324, EC 4.2.1.3). Catalysed by aconitate hydratase A / 2-methylisocitrate dehydratase: acn.
3) Isocitrate => 2-Oxoglutarate. Isocitrate + NADP+ <=> Oxalosuccinate + NADPH + H+ (R01899, EC 1.1.1.42). Catalysed by isocitrate dehydrogenase: icd (KCTC32516_00028). Then: Oxalosuccinate <=> 2-Oxoglutarate + CO2 (R00268, EC 1.1.1.42). Catalysed by isocitrate dehydrogenase: icd. Alternatively: Isocitrate + NADP+ <=> 2-Oxoglutarate + CO2 + NADPH + H+ (R00267, EC 1.1.1.42). Catalysed by isocitrate dehydrogenase: icd.

Reaction sequence 2 (genes listed for only part of it):
1) L-Glutamate => N-Acetyl-L-glutamate. Reaction R00259. No gene is listed for this step.
2) N-Acetyl-L-glutamate => N-Acetyl-L-glutamate 5-phosphate. ATP + N-Acetyl-L-glutamate <=> ADP + N-Acetyl-L-glutamate 5-phosphate (R02649, EC 2.7.2.8). Catalysed by acetylglutamate kinase: argB (KCTC32516_00629).
3) N-Acetyl-L-glutamate 5-phosphate => N-Acetyl-L-glutamate 5-semialdehyde. N-Acetyl-L-glutamate 5-semialdehyde + Orthophosphate + NADP+ <=> N-Acetyl-L-glutamate 5-phosphate + NADPH + H+ (R03443, EC 1.2.1.38). Catalysed by N-acetyl-gamma-glutamyl-phosphate reductase: argC (KCTC32516_00632).
4) N-Acetyl-L-glutamate 5-semialdehyde => N-Acetylornithine. N-Acetylornithine + 2-Oxoglutarate <=> N-Acetyl-L-glutamate 5-semialdehyde + L-Glutamate (R02283, EC 2.6.1.11). Catalysed by acetylornithine/N-succinyldiaminopimelate aminotransferase: argD_1 (KCTC32516_00631), argD_2 (KCTC32516_01952).
5) N-Acetylornithine => L-Ornithine. N-Acetylornithine + H2O <=> Acetate + L-Ornithine (R00669, EC 3.5.1.16). Catalysed by acetylornithine deacetylase: argE (KCTC32516_00628).

Further reactions:
  3-Methyl-2-oxobutanoic acid <=> L-Valine. L-Valine + 2-Oxoglutarate <=> 3-Methyl-2-oxobutanoic acid + L-Glutamate (R01214, EC 2.6.1.42). Catalysed by branched-chain amino acid aminotransferase: ilvK (KCTC32516_01286), pabC (KCTC32516_02181).
  (S)-3-Methyl-2-oxopentanoic acid <=> L-Isoleucine. L-Isoleucine + 2-Oxoglutarate <=> (S)-3-Methyl-2-oxopentanoic acid + L-Glutamate (R02199, EC 2.6.1.42). Catalysed by branched-chain amino acid aminotransferase: ilvK, pabC.
  L-Aspartate => 4-Phospho-L-aspartate. ATP + L-Aspartate <=> ADP + 4-Phospho-L-aspartate (R00480, EC 2.7.2.4). Catalysed by aspartate kinase: thrA_1 (KCTC32516_00694), lysC (KCTC32516_00824).
  4-Phospho-L-aspartate => L-Aspartate 4-semialdehyde. L-Aspartate 4-semialdehyde + Orthophosphate + NADP+ <=> 4-Phospho-L-aspartate + NADPH + H+ (R02291, EC 1.2.1.11). Catalysed by aspartate-semialdehyde dehydrogenase: asd (KCTC32516_00806).
  Links 2-Oxoglutarate + L-Phenylalanine and L-Glutamate + Phenylpyruvate. L-Phenylalanine + 2-Oxoglutarate <=> Phenylpyruvate + L-Glutamate (R00694, EC 2.6.1.1). Catalysed by aspartate aminotransferase: KCTC32516_00466, KCTC32516_02330.
  Links 2-Oxoglutarate + L-Tyrosine and L-Glutamate + 3-(4-Hydroxyphenyl)pyruvate. L-Tyrosine + 2-Oxoglutarate <=> 3-(4-Hydroxyphenyl)pyruvate + L-Glutamate (R00734, EC 2.6.1.1). Catalysed by aspartate aminotransferase: KCTC32516_00466, KCTC32516_02330.
  2-Oxoglutarate => Succinyl-CoA. 2-Oxoglutarate + CoA + NAD+ <=> Succinyl-CoA + CO2 + NADH + H+ (R08549, EC 1.2.1.105). Catalysed by 2-oxoglutarate dehydrogenase E1 component: sucA (KCTC32516_01016); dihydrolipoyl dehydrogenase: KCTC32516_01122, lpd (KCTC32516_02344); 2-oxoglutarate dehydrogenase E2 component (dihydrolipoamide succinyltransferase): sucB (KCTC32516_01015), pdhC_1 (KCTC32516_01506).
  2-Oxoadipate => Glutaryl-CoA. 2-Oxoadipate + CoA + NAD+ <=> Glutaryl-CoA + CO2 + NADH + H+ (R01933, EC 1.2.1.-). Catalysed by dihydrolipoyl dehydrogenase: KCTC32516_01122, lpd; 2-oxoglutarate dehydrogenase E2 component (dihydrolipoamide succinyltransferase): sucB, pdhC_1.
  Pyruvate => Acetyl-CoA. Pyruvate + CoA + NAD+ <=> Acetyl-CoA + CO2 + NADH + H+ (R00209, EC 1.2.1.104). Catalysed by pyruvate dehydrogenase E1 component subunit alpha: acoA (KCTC32516_01512); pyruvate dehydrogenase E1 component subunit beta: bfmBAB_1 (KCTC32516_01269); dihydrolipoyl dehydrogenase: KCTC32516_01122, lpd; pyruvate dehydrogenase E2 component (dihydrolipoyllysine-residue acetyltransferase): pdhC_2 (KCTC32516_01511).
  3-Methyl-2-oxobutanoic acid => 2-Methylpropanoyl-CoA. 3-Methyl-2-oxobutanoic acid + CoA + NAD+ <=> 2-Methylpropanoyl-CoA + CO2 + NADH + H+ (R01210, EC 1.2.1.25). Catalysed by dihydrolipoyl dehydrogenase: KCTC32516_01122, lpd; 2-oxoisovalerate dehydrogenase E1 component: bfmBAB_2 (KCTC32516_02056).
  2-Oxobutanoate <=> (S)-2-Aminobutanoate. (S)-2-Aminobutanoate + 2-Oxoglutarate <=> 2-Oxobutanoate + L-Glutamate (R10991, EC 2.6.1.42). Catalysed by branched-chain amino acid aminotransferase: ilvK, pabC.
  (S)-3-Methyl-2-oxopentanoic acid => (S)-2-Methylbutanoyl-CoA. (S)-3-Methyl-2-oxopentanoic acid + CoA + NAD+ <=> (S)-2-Methylbutanoyl-CoA + CO2 + NADH + H+ (R03171, EC 1.2.1.25). Catalysed by dihydrolipoyl dehydrogenase: KCTC32516_01122, lpd; 2-oxoisovalerate dehydrogenase E1 component: bfmBAB_2.
  Oxaloacetate <=> L-Aspartate. L-Aspartate + 2-Oxoglutarate <=> Oxaloacetate + L-Glutamate (R00355, EC 2.6.1.1). Catalysed by aspartate aminotransferase: KCTC32516_00466, KCTC32516_02330.
  4-Methyl-2-oxopentanoate <=> L-Leucine. L-Leucine + 2-Oxoglutarate <=> 4-Methyl-2-oxopentanoate + L-Glutamate (R01090, EC 2.6.1.42). Catalysed by branched-chain amino acid aminotransferase: ilvK, pabC.
  4-Methyl-2-oxopentanoate => 3-Methylbutanoyl-CoA. 4-Methyl-2-oxopentanoate + CoA + NAD+ <=> 3-Methylbutanoyl-CoA + CO2 + NADH + H+ (R01651, EC 1.2.1.25). Catalysed by dihydrolipoyl dehydrogenase: KCTC32516_01122, lpd; 2-oxoisovalerate dehydrogenase E1 component: bfmBAB_2.
  Links 2-Oxo-5-methylthiopentanoic acid and Homomethionine. 2-Oxo-5-methylthiopentanoic acid + L-Amino acid <=> Homomethionine + 2-Oxo acid (R08622, EC 2.6.1.-). Catalysed by branched-chain amino acid aminotransferase: ilvK, pabC.
  Links 2-Oxo-6-methylthiohexanoic acid and Dihomomethionine. 2-Oxo-6-methylthiohexanoic acid + L-Amino acid <=> Dihomomethionine + 2-Oxo acid (R08626, EC 2.6.1.-). Catalysed by branched-chain amino acid aminotransferase: ilvK, pabC.

Name of this pathway: 2-Oxocarboxylic acid metabolism - Polaribacter huanghezhanensis
KEGG pathway phg01210
Class: Pathway map

Modules complete in this genome:
  Citrate cycle, first carbon oxidation, oxaloacetate => 2-oxoglutarate (M00010)
  Citrate cycle, second carbon oxidation, 2-oxoglutarate => oxaloacetate (M00011)
  Pyruvate oxidation, pyruvate => acetyl-CoA (M00307)
